One subsystem of 16bestgem Phytophthora infestans, a genome-scale metabolic model of Phytophthora infestans: 6 reactions and 34 genes.

- 2-oxoglutarate + L-alanine <=> L-glutamate + pyruvate in the cytosol. L-Alanine:2-oxoglutarate aminotransferase, encoded by PITG_03593T0 and PITG_03599T0.
- L-aspartate + 2-oxoglutarate <=> oxaloacetate + L-glutamate in the cytosol. L-Aspartate:2-oxoglutarate aminotransferase, encoded by (PITG_01188T0 and PITG_01195T0) or (PITG_02256T0) or (PITG_01193T0) or (PITG_08888T0 and PITG_08901T0 and PITG_17571T0 and PITG_14156T0 and PITG_08890T0) or (PITG_03755T0) or (PITG_10610T0) or (PITG_09778T0).
- oxaloacetate + GTP <=> CO2 + phosphoenolpyruvate + GDP in the cytosol. phosphoenolpyruvate carboxykinase, encoded by (PITG_20607T0 and PITG_10210T0 and PITG_11189T0) or (PITG_00165T0) or (PITG_20607T0 and PITG_10210T0) or (PITG_11189T0) or (PITG_11093T0) or (PITG_14254T0) or (PITG_05307T0).
- H+ + phosphoenolpyruvate + ADP => pyruvate + ATP in the cytosol. ATP:pyruvate O2-phosphotransferase, encoded by (PITG_09393T0 and PITG_09394T0 and PITG_02757T0 and PITG_09400T0) or (PITG_16335T0) or (PITG_07405T0) or (PITG_02757T0) or (PITG_09393T0 and PITG_09394T0 and PITG_09400T0) or (PITG_19977T0 and PITG_07575T0).
- oxaloacetate + ITP <=> CO2 + phosphoenolpyruvate + IDP in the cytosol. phosphoenolpyruvate carboxykinase, encoded by (PITG_20607T0 and PITG_10210T0 and PITG_11189T0) or (PITG_00165T0) or (PITG_20607T0 and PITG_10210T0) or (PITG_11189T0) or (PITG_11093T0) or (PITG_14254T0) or (PITG_05307T0).
- (S)-malate + NAD+ <=> oxaloacetate + NADH + H+ in the cytosol. (S)-malate:NAD+ oxidoreductase, encoded by (PITG_13614T0) or (PITG_15476T0) or (PITG_11088T0) or (PITG_03916T0) or (PITG_21153T0).

Genes: PITG_20607T0, PITG_10210T0, PITG_11189T0, PITG_00165T0, PITG_11093T0, PITG_14254T0, PITG_05307T0, PITG_03593T0, PITG_03599T0, PITG_01188T0, PITG_01195T0, PITG_02256T0, PITG_01193T0, PITG_08888T0, PITG_08901T0, PITG_17571T0, PITG_14156T0, PITG_08890T0, PITG_03755T0, PITG_10610T0, PITG_09778T0, PITG_13614T0, PITG_15476T0, PITG_11088T0, PITG_03916T0, PITG_21153T0, PITG_09393T0, PITG_09394T0, PITG_02757T0, PITG_09400T0, PITG_16335T0, PITG_07405T0, PITG_19977T0, PITG_07575T0

Subsystem: anaerobic energy metabolism (invertebrates, cytosol)